Escherichia coli serotype O:1B/Salmonella enterica serotype O:42 O antigen biosynthesis in an organism or community that the file does not name
Subsystem of filtered-Reactions.tbl (DriesClose/Validation-PaRMMoSaHN), a genome-scale metabolic model of an organism or community that the file does not name. It holds 4 reactions and 2 genes.

reaction | equation | compartment | EC | gene rule | PMID
UDP-N-acetyl-D-glucosamine 2-epimerase | H2O + UDP-N-acetylglucosamine -> UDP + N-Acetyl-D-mannosamine | cytosol | 5.1.3.14 | EABAIN_06810 | -
UDP-N-acetyl-D-glucosamine 2-epimerase | UDP-N-acetylglucosamine <-> UDP-N-acetyl-D-mannosamine | cytosol | 5.1.3.14 | EABAIN_06810 | -
N-acetyl-D-mannosamine N-acetylmannosaminohydrolase | H2O + UDP-N-acetyl-D-mannosamine -> UDP + N-Acetyl-D-mannosamine | cytosol | 5.1.3.14 | EABAIN_06810 | -
UDP-N-acetyl-D-glucosamine:undecaprenyl-phosphate N-acetyl-D-glucosamine phosphotransferase | UDP-N-acetylglucosamine + Undecaprenylphosphate <-> UMP + Undecaprenyl diphospho N-acetyl-glucosamine | cytosol | 2.7.8.33 | EABAIN_09780 | -

Genes: EABAIN_06810, EABAIN_09780